Histidine metabolism in Klebsiella aerogenes
Subsystem of Enterobacter_aerogenes (ChildrenGutMicrobialGEMs), a genome-scale metabolic model of Klebsiella aerogenes. It holds 15 reactions and 17 genes.

1. L-Histidinol-phosphate phosphohydrolase, EC 3.1.3.15
   H2O + L-histidinol-phosphate -> H+ + Phosphate + L-Histidinol  (cytosol)
   Genes: kb|g.55.peg.4529

2. L-Histidinol:NAD+ oxidoreductase, EC 1.1.1.23
   NAD + L-Histidinol <-> H+ + NADH + L-Histidinal  (cytosol)
   Genes: kb|g.55.peg.4889

3. L-Histidinal:NAD+ oxidoreductase, EC 1.1.1.23
   H2O + NAD + L-Histidinal -> 2 H+ + NADH + L-Histidine  (cytosol)
   Genes: kb|g.55.peg.4889

4. L-Histidine ammonia-lyase, EC 4.3.1.3
   L-Histidine -> NH3 + Urocanate  (cytosol)
   Genes: kb|g.55.peg.2057

5. 4,5-Dihydro-4-oxo-5-imidazolepropanoate hydro-lyase, EC 4.2.1.49
   4-Imidazolone-5-propanoate <-> H2O + Urocanate  (cytosol)
   Genes: kb|g.55.peg.2815

6. Imidazole acetaldehyde:NAD+ oxidoreductase, EC 1.2.1.3
   H2O + NAD + Imidazole acetaldehyde -> 2 H+ + NADH + 4-Imidazoleacetate  (cytosol)
   Genes: kb|g.55.peg.1782 or kb|g.55.peg.4000 or kb|g.55.peg.1647 or kb|g.55.peg.4367 or kb|g.55.peg.4622

7. 4-imidazolone-5-propanoate amidohydrolase, EC 3.5.2.7
   H2O + 4-Imidazolone-5-propanoate -> N-Formimino-L-glutamate  (cytosol)
   Genes: kb|g.55.peg.2127

8. 5-Amino-2-oxopentanoate:2-oxoglutarate aminotransferase, EC 2.6.1.9
   L-histidinol-phosphate + 2-Oxoglutarate <-> L-Glutamate + imidazole acetol-phosphate  (cytosol)
   Genes: kb|g.55.peg.4794

9. N-Formimino-L-glutamate formiminohydrolase, EC 3.5.3.8
   L-Glutamate + Formamide -> H2O + N-Formimino-L-glutamate  (cytosol)
   Genes: kb|g.55.peg.2764

10. 1-(5-Phospho-D-ribosyl)-ATP:pyrophosphate phosphoribosyl-transferase, EC 2.4.2.17
   ATP + PRPP -> PPi + Phosphoribosyl-ATP  (cytosol)
   Genes: kb|g.55.peg.4081

11. Phosphoribosyl-ATP pyrophosphohydrolase, EC 3.6.1.31
   H2O + Phosphoribosyl-ATP -> PPi + Phosphoribosyl-AMP  (cytosol)
   Genes: (kb|g.55.peg.4118) and (kb|g.55.peg.4118)

12. 1-(5-phospho-D-ribosyl)-AMP 1,6-hydrolase, EC 3.5.4.19
   H2O + Phosphoribosyl-AMP <-> phosphoribosylformiminoaicar-phosphate  (cytosol)
   Genes: (kb|g.55.peg.4118) and (kb|g.55.peg.4118)

13. N-(5'-Phospho-D-ribosylformimino)-5-amino-1-, EC 5.3.1.16
   phosphoribosylformiminoaicar-phosphate <-> phosphoribulosylformimino-AICAR-phosphate  (cytosol)
   Genes: kb|g.55.peg.4238

14. Imidazole-glycerol-3-phosphate synthase, EC 2.4.2.-
   L-Glutamine + phosphoribulosylformimino-AICAR-phosphate -> H+ + L-Glutamate + AICAR + D-erythro-imidazol-glycerol-phosphate  (cytosol)
   Genes: (kb|g.55.peg.4211) and (kb|g.55.peg.4439)

15. D-erythro-1-(Imidazol-4-yl)glycerol 3-phosphate hydro-lyase, EC 4.2.1.19
   D-erythro-imidazol-glycerol-phosphate -> H2O + imidazole acetol-phosphate  (cytosol)
   Genes: kb|g.55.peg.4529

Genes: kb|g.55.peg.4529, kb|g.55.peg.1782, kb|g.55.peg.4000, kb|g.55.peg.1647, kb|g.55.peg.4367, kb|g.55.peg.4622, kb|g.55.peg.4118, kb|g.55.peg.4238, kb|g.55.peg.2127, kb|g.55.peg.4794, kb|g.55.peg.4889, kb|g.55.peg.2764, kb|g.55.peg.2815, kb|g.55.peg.2057, kb|g.55.peg.4081, kb|g.55.peg.4211, kb|g.55.peg.4439